AGORA2 Aeromonas hydrophila subsp hydrophila ATCC 7966: NAD metabolism
Organism: Aeromonas hydrophila subsp hydrophila ATCC 7966
19 reactions and 22 genes.

reaction | equation | compartment | EC | gene rule | PMID
ASPO1: L-aspartate oxidase | L-aspartate + H2O + O2 → Hydrogen peroxide + Ammonium + Oxaloacetate | cytosol | 1.4.3.16 | g.26547.CDS.794 | -
ASPO6: L-aspartate oxidase | L-aspartate + O2 → Hydrogen peroxide + H+ + Iminoaspartate | cytosol | 1.4.3.16 | 380703.7.791.peg | -
QULNS: quinolinate synthase | Dihydroxyacetone phosphate + Iminoaspartate → 2 H2O + phosphate + quinolinate(2-) | cytosol | 4.1.99.- | 380703.7.3610.peg | -
NNDPR: Nicotinate-Nucleotide Diphosphorylase (Carboxylating) | 2 H+ + 5-Phospho-alpha-D-ribose 1-diphosphate + quinolinate(2-) → CO2 + Nicotinate D-ribonucleotide + Diphosphate | cytosol | 2.4.2.19 | 380703.7.3838.peg | -
NNATr: Nicotinate-Nucleotide Adenylyltransferase | ATP + H+ + Nicotinate D-ribonucleotide → Deamino-NAD+ + Diphosphate | cytosol | 2.7.7.1, 2.7.7.18 | 380703.7.3246.peg | -
NADS1: NAD synthase (nh3) | ATP + Deamino-NAD+ + Ammonium → AMP + H+ + NAD+ + Diphosphate | cytosol | 6.3.1.5, 6.3.5.1 | 380703.7.699.peg | -
NADS2: NAD Synthase (Glutamine-Hydrolysing) | ATP + Deamino-NAD+ + L-glutamine + H2O → AMP + L-glutamate + H+ + NAD+ + Diphosphate | cytosol | 6.3.5.1 | g.26547.CDS.110 | -
NNDMBRT: Nicotinate-nucleotide dimethylbenzimidazole phosphoribosyltransferase | 5,6-Dimethylbenzimidazole + Nicotinate D-ribonucleotide → N1-(5-Phospho-alpha-D-ribosyl)-5,6-dimethylbenzimidazole + H+ + Nicotinate | cytosol | 2.4.2.21 | - | -
NAPRT: NAPRTase | H+ + Nicotinate + 5-Phospho-alpha-D-ribose 1-diphosphate → Nicotinate D-ribonucleotide + Diphosphate | cytosol | 2.4.2.11 | g.26547.CDS.3706 | -
NT5C: Nicotinate D-Ribonucleotide Phosphohydrolase | H2O + Nicotinate D-ribonucleotide → Nicotinate D-ribonucleoside + phosphate | cytosol | 3.1.3.-, 3.1.3.5 | g.26547.CDS.3889 or g.26547.CDS.1032 or g.26547.CDS.665 | -
NP1_r: nucleotide phosphatase | H+ + Nicotinate + alpha-D-Ribose 1-phosphate ⇌ Nicotinate D-ribonucleoside + phosphate | cytosol | 2.4.2.1 | g.26547.CDS.2650 or g.26547.CDS.3249 | -
ASPO7: L-aspartate oxidase | L-aspartate + FMN → Reduced FMN + H+ + Iminoaspartate | cytosol | 1.4.3.16 | 380703.5.peg.761 | -
NADK: NAD Kinase | ATP + NAD+ → ADP + H+ + NADP+ | cytosol | 2.7.1.23 | g.26547.CDS.2946 | -
NADK2: NAD kinase (dTTP) | dTTP + NAD+ → dTDP + H+ + NADP+ | cytosol | 2.7.1.23 | g.26547.CDS.2946 | -
NMNAT: nicotinamide-nucleotide adenylyltransferase | ATP + H+ + NMN → NAD+ + Diphosphate | cytosol | 2.7.7.1, 2.7.7.18 | g.26547.CDS.2899 or g.26547.CDS.3639 | -
NMNPH: NMN phosphatase | ADP + H+ + NMN → ATP + N-Ribosylnicotinamide | cytosol | 3.1.3.2 | g.26547.CDS.177 | -
PNP: Purine-Nucleoside Phosphorylase | phosphate + N-Ribosylnicotinamide ⇌ H+ + Nicotinamide + alpha-D-Ribose 1-phosphate | cytosol | 2.4.2.-, 2.4.2.1 | (g.26547.CDS.2650 or g.26547.CDS.3249) or g.26547.CDS.3593 | -
NNAM: nicotinamidase | H2O + Nicotinamide → Nicotinate + Ammonium | cytosol | 3.5.1.19 | g.26547.CDS.3871 | -
THD1: NAD(P) transhydrogenase (B-specific) | NAD+ + NADPH ⇌ NADH + NADP+ | cytosol | 1.6.1.1 | g.26547.CDS.3112 or g.26547.CDS.3237 | -

Genes: g.26547.CDS.794, 380703.7.791.peg, 380703.5.peg.761, g.26547.CDS.2946, 380703.7.699.peg, g.26547.CDS.110, g.26547.CDS.3706, g.26547.CDS.2899, g.26547.CDS.3639, g.26547.CDS.177, g.26547.CDS.3871, 380703.7.3246.peg, 380703.7.3838.peg, g.26547.CDS.2650, g.26547.CDS.3249, g.26547.CDS.3889, g.26547.CDS.1032, g.26547.CDS.665, g.26547.CDS.3593, 380703.7.3610.peg, g.26547.CDS.3112, g.26547.CDS.3237